One subsystem of AGORA2 Streptococcus agalactiae GB00923, a genome-scale metabolic model of Streptococcus agalactiae GB00923, version 2.01: 16 reactions and 12 genes.

- S-Adenosyl-L-methionine + zymosterol <-> S-Adenosyl-L-homocysteine + Fecosterol + H+ in the cytosol. S-Adenosyl-L-methionine:zymosterol C-methyltransferase, encoded by SAG0360_RS117260 or QOR44_RS06450 [WP_000158595.1].
- S-Adenosyl-L-methionine + Cycloartenol <-> 24-Methylenecycloartanol + S-Adenosyl-L-homocysteine + H+ in the cytosol. S-Adenosyl-L-methionine: Cycloartenol Methyltransferase, encoded by QOR44_RS06450 [WP_000158595.1] or SAG0360_RS117260.
- S-Adenosyl-L-methionine + Apigenin <-> Acacetin + S-Adenosyl-L-homocysteine + H+ in the cytosol. S-Adenosyl-L-methionine:5,7,4-trihydroxyflavone 4-O-methyltransferase, encoded by SAG0360_RS121140 or WP_000244923.1.
- Caffeoyl-CoA + Pelargonidin 3,5-di-beta-D-glucoside <-> CoA + H+ + Pelargonidin 3-glucoside 5-caffeoylglucoside in the cytosol. hydroxycinnamoyl-CoA:anthocyanidin 3,5-diglucoside 5-O-glucoside-6-O-hydroxycinnamoyltransferase, encoded by SAG0360_RS122090.
- Caffeoyl-CoA + Delphinidin 3,5-diglucoside <-> CoA + Delphinidin 3-glucoside 5-caffoyl-glucoside + H+ in the cytosol. hydroxycinnamoyl-CoA:anthocyanidin 3,5-diglucoside 5-O-glucoside-6-O-hydroxycinnamoyltransferase, encoded by SAG0360_RS122090.
- 4-coumaroyl-CoA(4-) + Pelargonidin 3,5-di-beta-D-glucoside <-> Pelargonidin 3-O-beta-D-glucoside 5-O-(6-coumaroyl-beta-D-glucoside) + CoA in the cytosol. hydroxycinnamoyl-CoA:anthocyanidin 3,5-diglucoside 5-O-glucoside-6-O-hydroxycinnamoyltransferase, encoded by SAG0360_RS122090.
- 4-coumaroyl-CoA(4-) + Delphinidin 3,5-diglucoside <-> Delphinidin 3-O-beta-D-glucoside 5-O-(6-coumaroyl-beta-D-glucoside) + CoA in the cytosol. hydroxycinnamoyl-CoA:anthocyanidin 3,5-diglucoside 5-O-glucoside-6-O-hydroxycinnamoyltransferase, encoded by SAG0360_RS122090.
- Caffeoyl-CoA + Cyanin <-> Cyanidin 3-glucoside 5-caffeoylglucoside + CoA + H+ in the cytosol. hydroxycinnamoyl-CoA:anthocyanidin 3,5-diglucoside 5-O-glucoside-6-O-hydroxycinnamoyltransferase, encoded by SAG0360_RS122090.
- 4-coumaroyl-CoA(4-) + Cyanin <-> Cyanidin 3-O-beta-D-glucoside 5-O-(6-coumaroyl-beta-D-glucoside) + CoA in the cytosol. hydroxycinnamoyl-CoA:anthocyanidin 3,5-diglucoside 5-O-glucoside-6-O-hydroxycinnamoyltransferase, encoded by SAG0360_RS122090.
- NAD+ + (R)-Mandelate <-> Benzoylformate + H+ + NADH in the cytosol. (R)-mandelate:NAD+ 2-oxidoreductase, encoded by WP_000542446.1 or SAG0360_RS122230.
- H2O + NAD+ + (R)-(+)-Citronellal <-> Citronellate + 2 H+ + NADH in the cytosol. (R)-(+)-Citronellal:NAD+ Oxidoreductase, encoded by WP_000542446.1 or SAG0360_RS122230.
- H2O + NAD+ + (S)-3,7-Dimethyloct-6-enal <-> Citronellate + 2 H+ + NADH in the cytosol. (S)-(-)-Citronellal:NAD+ Oxidoreductase, encoded by SAG0360_RS122230 or WP_000542446.1.
- NADP+ + Thiomorpholine 3-carboxylate <-> 3,4-Dehydrothiomorpholine-3-carboxylate + H+ + NADPH in the cytosol. thiomorpholine-3-carboxylate:NADP+ 5,6-oxidoreductase, encoded by QOR44_RS05410 [WP_000673640.1] or WP_000766630.1.
- NAD+ + Thiomorpholine 3-carboxylate <-> 3,4-Dehydrothiomorpholine-3-carboxylate + H+ + NADH in the cytosol. thiomorpholine-3-carboxylate:NAD+ 5,6-oxidoreductase, encoded by WP_000766630.1 or QOR44_RS05410 [WP_000673640.1].
- Violaxanthin <-> Neoxanthin in the cytosol. violaxanthin-neoxanthin isomerase (epoxide-opening), encoded by SAG0360_RS114420 or WP_000049272.1 or WP_000675284.1.
- 9-cis-Neoxanthin <-> 9-cis-Violaxanthin in the cytosol. violaxanthin-neoxanthin isomerase (epoxide-opening), encoded by WP_000049272.1 or WP_000675284.1 or SAG0360_RS114420.

Genes: SAG0360_RS117260, QOR44_RS06450, SAG0360_RS122090, WP_000542446.1, SAG0360_RS122230, SAG0360_RS121140, WP_000244923.1, QOR44_RS05410, WP_000766630.1, SAG0360_RS114420, WP_000049272.1, WP_000675284.1

Subsystem: Flavonoid, isoflavonoid, and polyphenol metabolism